A KEGG organism pathway
Organism: Enterobacter cloacae subsp. cloacae ATCC 13047 (Prokaryotes > Bacteria > Enterobacteria > Enterobacter)
Genes are placed on KEGG's reference pathway by orthology. The organism may not use every step.

Interactions and regulation (reference wiring, genes placed by orthology):
- ECL_04344 [qseC] activates ECL_04343 [qseB], ECL_03024 [kdpE] and ECL_03891 [glrR] by phosphorylation.
- ECL_03891 [glrR] indirectly represses expression of ECL_01121 [fusK] and ECL_01122 [fusR].
- ECL_04343 [qseB] induces expression of flhD/ECL_01400 [flhD] and flhC/ECL_01401 [flhC].
- ECL_04343 [qseB] represses expression of ECL_01121 [fusK] and ECL_01122 [fusR].
- ECL_03893 [glrK] activates ECL_03891 [glrR] by phosphorylation.
- ECL_04026 [luxS] is linked to R-THMF (relation type not given).
- R-THMF is linked to ECL_04483 [lsrR] (relation type not given).
- ECL_04483 [lsrR] represses expression of lsrA, lsrB, lsrC, lsrD, ECL_04478 [lsrF], ECL_04477 [lsrG], ECL_04484 [lsrK] and ECL_04483 [lsrR].
- ECL_01121 [fusK] activates ECL_01122 [fusR] by phosphorylation.
- ECL_01753 [rpfF] is linked to ECL_01754 [gmr] via cis-2-Dodecenoic acid.
- ECL_01754 [gmr] acts indirectly on ECL_01015 [bapA] group (ECL_01015 [bapA], ECL_01016 [bapA], ECL_01017 [bapA], ECL_03980 [bapA]).
- ECL_04734 [crp] induces expression of ECL_00304 [zur].

Genes:
- ECL_04026: S-ribosylhomocysteine lyase [K07173; EC 4.4.1.21]
- ECL_00570: RNA-binding protein Hfq [K03666]
- ECL_01729: anthranilate synthase component I [K01657; EC 4.1.3.27]
- ECL_01730: anthranilate synthase component I [K01657; EC 4.1.3.27]
- ECL_02394: phospho-2-dehydro-3-deoxyheptonate aldolase [K01626; EC 2.5.1.54]
- ECL_02983: phospho-2-dehydro-3-deoxyheptonate aldolase [K01626; EC 2.5.1.54]
- ECL_03932: phospho-2-dehydro-3-deoxyheptonate aldolase [K01626; EC 2.5.1.54]
- ECL_04344: two-component system, OmpR family, sensor histidine kinase QseC [K07645; EC 2.7.13.3]
- ECL_04343: two-component system, OmpR family, response regulator QseB [K07666]
- ECL_03893: two-component system, NtrC family, sensor histidine kinase YfhK [K07711; EC 2.7.13.3]
- ECL_03891: two-component system, NtrC family, response regulator YfhA [K07715]
- ECL_01400: transcriptional activator FlhD [K02403]
- flhD (ECL_03264): flagellar transcriptional activator FlhD [K02403]
- ECL_01401: hypothetical protein [K02402]
- flhC (ECL_03263): flagellar transcriptional activator FlhC [K02402]
- ECL_03024: two component transcriptional regulator [K07667]
- ECL_01121: integral membrane sensor signal transduction histidine kinase [K20263; EC 2.7.13.3]
- ECL_01122: two component LuxR family transcriptional regulator [K20264]
- ECL_01372: DNA-binding transcriptional activator SdiA [K07782]
- lsrB (ECL_04479): AI-2 transport system substrate-binding protein [K10555]
- lsrC (ECL_04481): AI-2 transport system permease protein [K10556]
- lsrD (ECL_04480): AI-2 transport system permease protein [K10557]
- lsrA (ECL_04482): AI-2 transport system ATP-binding protein [K10558]
- ECL_04484: autoinducer-2 (AI-2) kinase [K11216; EC 2.7.1.189]
- ECL_04483: DeoR family transcriptional regulator [K11531]
- ECL_04478: aldolase [K08321; EC 2.3.1.245]
- ECL_04477: autoinducer-2 (AI-2) modifying protein LsrG [K11530; EC 5.3.1.32]
- ECL_03838: putative mating pair formation protein [K20266]
- ECL_03836: TrbL/VirB6 plasmid conjugal transfer protein [K07344]
- ECL_01848: putative spermidine/putrescine transport system substrate-binding protein [K02055]
- ECL_01852: putative spermidine/putrescine transport system permease protein [K02053]
- ECL_01851: putative spermidine/putrescine transport system permease protein [K02054]
- ECL_01849: putative spermidine/putrescine transport system ATP-binding protein [K02052]
- ECL_01850: putative spermidine/putrescine transport system ATP-binding protein [K02052]
- livK (ECL_01382): branched-chain amino acid transport system substrate-binding protein [K01999]
- ECL_04816: branched-chain amino acid transport system substrate-binding protein [K01999]
- ECL_04820: extracellular ligand-binding receptor [K01999]
- livH (ECL_01381): branched-chain amino acid transport system permease protein [K01997]
- ECL_04815: branched-chain amino acid transport system permease protein [K01997]
- livM (ECL_01380): branched-chain amino acid transport system permease protein [K01998]
- ECL_04814: branched-chain amino acid transport system permease protein [K01998]
- livG (ECL_01379): branched-chain amino acid transport system ATP-binding protein [K01995]
- ECL_04813: branched-chain amino acid transport system ATP-binding protein [K01995]
- livF (ECL_01378): branched-chain amino acid transport system ATP-binding protein [K01996]
- ECL_04812: branched-chain amino acid transport system ATP-binding protein [K01996]
- rcsA (ECL_03233): capsular biosynthesis positive transcription factor [K07781]
- ECL_01753: enoyl-CoA hydratase [K13816]
- ECL_01754: RNase II stability modulator [K14051; EC 3.1.4.52]
- ECL_01015: large repetitive protein [K20276]
- ECL_01016: large repetitive protein [K20276]
- ECL_01017: large repetitive protein [K20276]
- ECL_03980: putative outer membrane adhesin like protein [K20276]
- ECL_01498: long-chain-fatty-acid--CoA ligase [K01897; EC 6.2.1.3]
- ECL_04734: cAMP-regulatory protein [K10914]
- ECL_00304: zinc uptake transcriptional repressor [K09823]
- ECL_01744: hypothetical protein [K01497; EC 3.5.4.25]
- ECL_01172: bifunctional diaminohydroxyphosphoribosylaminopyrimidine deaminase/5-amino-6-(5-phosphoribosylamino)uracil reductase [K11752; EC 3.5.4.26, 1.1.1.193]
- ECL_01862: hypothetical protein [K09936]
- ECL_02097: hypothetical protein [K09936]
- ECL_02098: hypothetical protein [K09936]
- eefC (ECL_00053): multidrug efflux transport outer membrane protein EefC [K18139]
- ECL_00382: Putative RND efflux system, outer membrane lipoprotein [K18139]
- ECL_02088: RND efflux system outer membrane lipoprotein [K18139]
- ECL_03450: multidrug resistance outer membrane protein MdtQ [K18139]
- ECL_01637: peptide/nickel transport system substrate-binding protein [K15580]
- ECL_01799: putative transport periplasmic protein [K15580]
- ECL_02675: extracellular solute-binding protein [K15580]
- ECL_01638: peptide/nickel transport system permease protein [K15581]
- ECL_01639: peptide/nickel transport system permease protein [K15582]
- ECL_01640: peptide/nickel transport system ATP-binding component [K15583]
- ECL_01641: peptide/nickel transport system ATP-binding component [K10823]
- ECL_01048: peptide/nickel transport system substrate-binding protein [K02035]
- ECL_01922: peptide/nickel transport system substrate-binding protein [K02035]
- ECL_01049: peptide/nickel transport system permease protein [K02033]
- ECL_01921: peptide/nickel transport system permease protein [K02033]
- ECL_01050: peptide/nickel transport system permease protein [K02034]
- ECL_01920: peptide/nickel transport system permease protein [K02034]
- ECL_01046: peptide/nickel transport system ATP-binding protein [K02031]
- ECL_01919: peptide/nickel transport system ATP-binding protein [K02031]
- ECL_01047: peptide/nickel transport system ATP-binding protein [K02032]
- ECL_01918: peptide/nickel transport system ATP-binding protein [K02032]
- ECL_05164: putative inner membrane protein translocase component YidC [K03217]
- secE (ECL_00239): preprotein translocase subunit SecE [K03073]
- ECL_04554: preprotein translocase subunit SecG [K03075]
- ECL_04677: preprotein translocase subunit SecY [K03076]
- yajC (ECL_01164): preprotein translocase subunit YajC [K03210]
- secA (ECL_00896): preprotein translocase subunit SecA [K03070; EC 7.4.2.8]
- ECL_04826: cell division protein FtsY [K03110]
- secB (ECL_00155): preprotein translocase subunit SecB [K03071]
- ECL_03943: signal recognition particle protein [K03106; EC 3.6.5.4]

This pathway is Quorum sensing - Enterobacter cloacae subsp. cloacae ATCC 13047.
KEGG pathway enc02024
Class: Cellular Processes > Cellular community - prokaryotes

Quorum sensing (QS) is a regulatory system that allows bacteria to share information about cell density and adjust gene expression accordingly. All QS bacteria produce and release chemical signal molecules called autoinducers (AIs) that increase in concentration as a function of cell density. The most commonly studied AIs belong to one of the following three categories: acylated homoserine lactones, also referred to as AI-1, used by Gram-negative bacteria; peptide signals, used by Gram-positive bacteria; and AI-2, used by both Gram-negative and Gram-positive bacteria. QS can be divided into at least 4 steps: production of AIs by the bacterial cell; release of AIs, either actively or passively, into the surrounding environment; recognition of AIs by specific receptors; and leading to changes in gene regulation once they exceed a threshold concentration. The processes controlled by QS include virulence, competence, conjugation, antibiotic production, motility, sporulation, and biofilm formation.
